Tetrahydrobiopterin metabolism in Staphylococcus aureus M0562
Subsystem of AGORA2 Staphylococcus aureus M0562, a genome-scale metabolic model of Staphylococcus aureus M0562, version 2.01. It holds 3 reactions and 2 genes.

reaction | equation | compartment | EC | gene rule | PMID
6, 7-Dihydropteridine Reductase | 6,7-dihydrobiopterin + proton + Nicotinamide adenine dinucleotide - reduced → Nicotinamide adenine dinucleotide + 5,6,7,8-tetrahydrobiopterin | cytosol | 1.5.1.34 | UII_RS16255 | -
GTP Cyclohydrolase I | GTP + Water → 7,8-dihydroneopterin 3-triphosphate(4-) + Formate + proton | cytosol | 3.5.4.16 | 1158535.3.486_2.peg | -
NADPH:6, 7-Dihydropteridine Oxidoreductase Ec:1.5.1.34 | 6,7-dihydrobiopterin + proton + Nicotinamide adenine dinucleotide phosphate - reduced → Nicotinamide adenine dinucleotide phosphate + 5,6,7,8-tetrahydrobiopterin | cytosol | - | UII_RS16255 | -

Genes: UII_RS16255, 1158535.3.486_2.peg